Path2Models BMID000000142789: D-Glutamine and D-glutamate metabolism
Organism: Streptococcus mutans GS-5
6 reactions and 7 genes.
The model assigns no subsystems; reactions are grouped by the KEGG pathway of their KEGG reaction, so a group may be only a fragment of its pathway. Arrows are two-way because the pipeline did not curate directions.

reaction | equation | compartment | EC | gene rule | PMID
MNXR5205_i: UDP-N-acetylmuramoyl-L-alanine:D-glutamate ligase(ADP-forming) | H(+) + ADP + phosphate + UDP-N-acetylmuramoyl-L-alanyl-D-glutamate(4-) ⇌ UDP-N-acetylmuramoyl-L-alaninate(3-) + ATP + D-glutamate | intracellular | 6.3.2.9 | SMUGS5_02405 | -
MNXR31606_i: glutamate racemase | L-glutamate ⇌ D-glutamate | intracellular | 5.1.1.3 | SMUGS5_07775 | -
MNXR55986_i: UDP-N-acetylmuramate:L-alanine ligase (ADP-forming) | H(+) + UDP-N-acetylmuramoyl-L-alaninate(3-) + ADP + phosphate ⇌ ATP + L-alanine zwitterion + UDP-N-acetyl-alpha-D-muramate | intracellular | 6.3.2.8 | SMUGS5_07835 | -
MNXR32746_i: L-Glutamine amidohydrolase | H2O + L-glutamine zwitterion ⇌ NH4(+) + L-glutamate | intracellular | 1.4.1.13, 1.4.7.1, 3.5.1.2, 3.5.1.38, 4.3.3.6, 6.3.5.4, 6.3.5.5 | SMUGS5_01505 | -
MNXR33333_i: L-Glutamate:NADP+ oxidoreductase (deaminating) | H2O + NADP(+) + L-glutamate ⇌ H(+) + NH4(+) + 2-oxoglutarate + NADPH | intracellular | 1.4.1.13, 1.4.1.2, 1.4.1.3, 1.4.1.4 | SMUGS5_04035 or SMUGS5_01510 or SMUGS5_01515 | -
MNXR32818_i: L-glutamate:NAD+ oxidoreductase (deaminating) | H2O + NAD(+) + L-glutamate ⇌ H(+) + NADH(2-) + NH4(+) + 2-oxoglutarate | intracellular | 1.4.1.2, 1.4.1.3, 1.4.1.4 | SMUGS5_04035 or SMUGS5_01510 or SMUGS5_01515 | -